One subsystem of 2024856.0 (lanl/friendlyNets), a genome-scale metabolic model of Roseibacillus sp.: 3 reactions and 7 genes.
The model file names no subsystems; reactions are grouped by the subsystem or pathway that their identifiers have in BiGG, VMH, KEGG or MetaCyc, so a group may be only a fragment of its pathway.

1. Propionyladenylate:CoA propionyltransferase, EC 6.2.1.1, 6.2.1.17
   Propionyladenylate + CoA => AMP + H+ + Propionyl-CoA  (cytosol)
   Genes: MCH2063166.1

2. propanoyl-CoA:phosphate propanoyltransferase, EC 2.3.1.-, 2.3.1.222, 2.3.1.8
   Propionyl-CoA + Phosphate <=> Propionyl phosphate + CoA  (cytosol)
   Genes: MCH2062769.1

3. Propane-1,3-diol:NAD+ 1-oxidoreductase, EC 1.1.1.1, 1.1.1.202
   Propanal + NADH + H+ <=> Optal + NAD  (cytosol)
   Genes: MCH2065524.1 or MCH2062922.1 or MCH2063740.1 or MCH2065582.1 or MCH2062551.1

Subsystem: Propanoate metabolism